One subsystem of SRR9274983.asm1 (Gibbons-Lab/2021_microbiome_course_data), a genome-scale metabolic model of an organism or community that the file does not name: 17 reactions and 15 genes.
The model file names no subsystems; reactions are grouped by the subsystem or pathway that their identifiers have in BiGG, VMH, KEGG or MetaCyc, so a group may be only a fragment of its pathway.

1. 4-(cytidine 5'-diphospho)-2-C-methyl-D-erythritol kinase
   4-(cytidine 5'-diphospho)-2-C-methyl-D-erythritol + ATP -> 2-phospho-4-(cytidine 5'-diphospho)-2-C-methyl-D-erythritol + ADP + H+  (cytosol)
   Genes: k141_112_24

2. Dephospho-CoA kinase
   ATP + Dephospho-CoA -> ADP + Coenzyme A + H+  (cytosol)
   Genes: k141_172_48

3. GTP cyclohydrolase II
   GTP + 3 H2O -> 2 5 Diamino 6 hydroxy 4 5 phosphoribosylamino pyrimidine + Formate + 2 H+ + Diphosphate  (cytosol)

4. ATP:GTP 3'-diphosphotransferase, EC 2.7.6.5
   ATP + GTP -> AMP + Guanosine 3'-diphosphate 5'-triphosphate + H+  (cytosol)
   Genes: k141_171_15 or k141_76_83

5. Hydroxymethylpyrimidine kinase (ATP)
   4-Amino-5-hydroxymethyl-2-methylpyrimidine + ATP -> 4-Amino-2-methyl-5-phosphomethylpyrimidine + ADP + H+  (cytosol)
   Genes: k141_53_70

6. Lipoate-ATP adenylate transferase
   ATP + H+ + Lipoate -> Lipoyl-AMP + Diphosphate  (cytosol)
   Genes: k141_120_14

7. NAD kinase
   ATP + Nicotinamide adenine dinucleotide -> ADP + Nicotinamide adenine dinucleotide phosphate + H+  (cytosol)
   Genes: k141_54_45

8. Pyridoxal kinase
   ATP + Pyridoxal -> ADP + Pyridoxal 5'-phosphate + H+  (cytosol)
   Genes: k141_53_70

9. Riboflavin kinase
   ATP + Riboflavin C17H20N4O6 -> ADP + FMN C17H19N4O9P + H+  (cytosol)
   Genes: k141_162_17

10. FMN adenylyltransferase
   ATP + FMN C17H19N4O9P + H+ -> Flavin adenine dinucleotide oxidized + Diphosphate  (cytosol)
   Genes: k141_162_17

11. Staphyloferrin A Mediated Iron Acquisition
   Fe2+ + Staphyloferrin A <-> Iron bound extracellular staphyloferrin A  (extracellular space)
   Genes: k141_172_44

12. Staphyloferrin B Mediated Iron Acquisition
   Fe2+ + Staphyloferrin B <-> Iron bound extracellular staphyloferrin B  (extracellular space)
   Genes: k141_172_44

13. Hydrogen peroxide reductase (thioredoxin), EC 1.11.1.15, 1.11.1.16
   Hydrogen peroxide + Reduced thioredoxin -> 2 H2O + Oxidized thioredoxin  (cytosol)
   Genes: k141_120_6 or k141_64_12 or (k141_120_6 and k141_64_12) or (k141_64_12 and k141_64_13)

14. Thiazole phosphate synthesis
   ATP + L-Cysteine + 1-deoxy-D-xylulose 5-phosphate + L-Tyrosine -> 4-Hydroxy-benzyl alcohol + 4-Methyl-5-(2-phosphoethyl)-thiazole + L-Alanine + AMP + CO2 + H2O + Diphosphate + H+  (cytosol)
   Genes: k141_76_54

15. Glycine-cleavage complex
   GcvH N6-(lipoyl)lysine + Glycine + H+ -> CO2 + S-Aminomethyldihydrolipoylprotein (gcvH)  (cytosol)
   Genes: k141_120_10

16. Glycine cleavage complex
   S-Aminomethyldihydrolipoylprotein (gcvH) + 5,6,7,8-Tetrahydrofolate -> Dihydrolipolprotein (gcvH) + 5,10-Methylenetetrahydrofolate + Ammonium  (cytosol)
   Genes: k141_120_10

17. Glycine-cleavage complex
   Dihydrolipolprotein (gcvH) + Nicotinamide adenine dinucleotide <-> GcvH N6-(lipoyl)lysine + H+ + Nicotinamide adenine dinucleotide - reduced  (cytosol)
   Genes: k141_120_10 and k141_54_13

Subsystem: Cofactor and Prosthetic Group Metabolism